Lactobacillus salivarius str. Ren (Tjmoutinho/Lactobacillus): genome-scale metabolic model of Ligilactobacillus salivarius str. Ren
File 1194971.3.xml in the GitHub repository Tjmoutinho/Lactobacillus.

The model has 1013 reactions, 1087 metabolites and 485 genes. Metabolites by compartment: cytosol 997, extracellular 90.
The model file names no subsystems; reactions are grouped by the subsystem or pathway that their identifiers have in BiGG, VMH, KEGG or MetaCyc, so a group may be only a fragment of its pathway.

Subsystems (reactions, genes):
- Reactions with no subsystem: 271, 201
- Transport: 97, 63
- Exchange and demand reactions: 91, 0
- Purine metabolism: 43, 34
- Pyrimidine metabolism: 39, 35
- Glycolysis / Gluconeogenesis: 22, 28
- Glycine, serine and threonine metabolism: 18, 20
- Fatty acid biosynthesis: 18, 5
- Amino sugar and nucleotide sugar metabolism: 16, 19
- Porphyrin and chlorophyll metabolism: 16, 2
- Pentose phosphate pathway: 14, 13
- Arginine and proline metabolism: 13, 9
- Alanine, aspartate and glutamate metabolism: 12, 15
- Galactose metabolism: 12, 13
- Cysteine and methionine metabolism: 12, 12
- Ubiquinone and other terpenoid-quinone biosynthesis: 12, 6
- Pantothenate and CoA biosynthesis: 11, 6
- Glycerophospholipid metabolism: 10, 9
- One carbon pool by folate: 10, 6
- Propanoate metabolism: 8, 10
- Pentose and glucuronate interconversions: 8, 13
- Primary bile acid biosynthesis: 8, 4
- Pyruvate metabolism: 8, 12
- Terpenoid backbone biosynthesis: 8, 8
- Nicotinate and nicotinamide metabolism: 8, 9
- Peptidoglycan biosynthesis: 7, 4
- Streptomycin biosynthesis: 7, 8
- Fatty acid elongation: 7, 1
- Lysine biosynthesis: 7, 4
- Vitamin B6 metabolism: 7, 5
- Fructose and mannose metabolism: 7, 7
- Folate biosynthesis: 7, 3
- Naphthalene degradation: 7, 4
- Starch and sucrose metabolism: 6, 7
- Anthocyanin biosynthesis: 6, 1
- Thiamine metabolism: 6, 5
- Geraniol degradation: 5, 3
- Glyoxylate and dicarboxylate metabolism: 5, 5
- Glutathione metabolism: 4, 4
- Phenylalanine metabolism: 4, 4
- Glycerolipid metabolism: 4, 6
- Atrazine degradation: 4, 3
- Valine, leucine and isoleucine degradation: 4, 2
- Steroid biosynthesis: 4, 1
- Retinol metabolism: 4, 4
- Histidine metabolism: 4, 5
- Methane metabolism: 3, 5
- alpha-Linolenic acid metabolism: 3, 1
- Taurine and hypotaurine metabolism: 3, 4
- Fatty Acid Degradation: 3, 4
- D-Alanine metabolism: 3, 3
- Phenylalanine, tyrosine and tryptophan biosynthesis: 3, 3
- Drug metabolism - cytochrome P450: 3, 3
- Tryptophan metabolism: 3, 2
- D-Glutamine and D-glutamate metabolism: 3, 3
- Sphingolipid metabolism: 2, 1
- Benzoate degradation: 2, 3
- Limonene and pinene degradation: 2, 1
- glycerol-3-phosphate to cytochrome bo oxidase electron transfer: 2, 1
- beta-Alanine metabolism: 2, 2
- Ascorbate and aldarate metabolism: 2, 2
- Inositol phosphate metabolism: 2, 1
- Riboflavin metabolism: 2, 1
- Carbon fixation in photosynthetic organisms: 2, 2
- Aminobenzoate degradation: 2, 2
- Ether lipid metabolism: 2, 1
- superpathway of chorismate metabolism: 2, 1
- Polycyclic aromatic hydrocarbon degradation: 2, 1
- Lysine degradation: 2, 1
- Chloroalkane and chloroalkene degradation: 2, 3
- Carotenoid biosynthesis: 2, 4
- Glycosphingolipid biosynthesis - ganglio series: 2, 2
- Drug metabolism - other enzymes: 2, 2
- Tyrosine metabolism: 2, 5
- glycine betaine biosynthesis IV (from glycine): 2, 0
- S-adenosyl-L-methionine cycle I: 1, 1
- (aminomethyl)phosphonate degradation: 1, 1
- Phosphonate and phosphinate metabolism: 1, 1
- 2-deoxy-D-glucose 6-phosphate degradation: 1, 1
- pyruvate fermentation to opines: 1, 1
- L-proline biosynthesis II (from arginine): 1, 2
- poly(ribitol phosphate) wall teichoic acid biosynthesis I (B. subtilis): 1, 1
- fructan biosynthesis: 1, 2
- glycerol degradation I: 1, 3
- citrate lyase activation: 1, 1
- Butirosin and neomycin biosynthesis: 1, 1
- Clavulanic acid biosynthesis: 1, 2
- acetyl-CoA fermentation to butanoate II: 1, 1
- Synthesis and degradation of ketone bodies: 1, 1
- Lipoic acid metabolism: 1, 1
- succinoglycan biosynthesis: 1, 1
- Flavone and flavonol biosynthesis: 1, 1
- Butanoate metabolism: 1, 1
- rubber biosynthesis: 1, 1
- Nitrogen metabolism: 1, 1
- sophoraflavanone G biosynthesis: 1, 1
- glycerol degradation V: 1, 3
- heterolactic fermentation: 1, 1
- ATP biosynthesis: 1, 5
- Citrate cycle (TCA cycle): 1, 1
- Lipopolysaccharide biosynthesis: 1, 1
- superpathway of methylglyoxal degradation: 1, 2
- aerobic respiration I (cytochrome c): 1, 3
- lactose degradation II: 1, 1
- Toluene degradation: 1, 1
- Cyanoamino acid metabolism: 1, 1
- Metabolism of xenobiotics by cytochrome P450: 1, 3
- L-methionine salvage from L-homocysteine: 1, 1
- L-lysine biosynthesis V: 1, 1
- Styrene degradation: 1, 1
- C5-Branched dibasic acid metabolism: 1, 1
- sedoheptulose bisphosphate bypass: 1, 3
- Polyketide sugar unit biosynthesis: 1, 1
- pentose phosphate pathway (oxidative branch) I: 1, 1
- 2'-deoxymugineic acid phytosiderophore biosynthesis: 1, 1
- superpathway of pentose and pentitol degradation: 1, 1
- L-isoleucine degradation I: 1, 0
- enterobacterial common antigen biosynthesis: 1, 0
- superpathway of ergosterol biosynthesis I: 1, 0
- L-leucine degradation I: 1, 0

Biomass reaction GramPositiveBiomass auto biomass: 41.2914 ATP + 0.00793966 NAD + 0.00793966 NADP + 0.00793966 CoA + 0.00793966 FAD + 0.00793966 Pyridoxal phosphate + 0.00793966 S-Adenosyl-L-methionine + 0.261005 L-Glutamate + 0.00793966 Heme + 0.00793966 Mn2+ + 0.409331 Glycine + 0.00793966 Zn2+ + 0.267561 L-Alanine + 0.0424026 GTP + 0.323695 L-Lysine + 0.148326 L-Aspartate + 0.00793966 GSH + 0.00793966 Sulfate + 0.193398 L-Arginine + 0.0261242 CTP + 0.261005 L-Glutamine + 0.216753 L-Serine + 0.00793966 TPP + 0.00793966 Cu2+ + 0.113498 L-Methionine + 0.0282247 UTP + 0.00793966 Ca2+ + 0.0544956 L-Tryptophan + 0.176189 L-Phenylalanine + 41.257 H+ + 0.11104 L-Tyrosine + 0.056954 L-Cysteine + 0.00793966 Tetrahydrofolate + 0.00793966 Cl- + 0.34746 L-Leucine + 0.0179976 dATP + 0.00793966 Putrescine + 0.0819482 L-Histidine + 0.161028 L-Proline + 0.148326 L-Asparagine + 0.00793966 Co2+ + 0.307716 L-Valine + 0.186842 L-Threonine + 0.00793966 Calomide + 0.00793966 10-Formyltetrahydrofolate + 0.00793966 K+ + 0.00793966 Riboflavin + 0.00888052 dGTP + 0.00793966 Mg + 0.00793966 Spermidine + 0.270429 L-Isoleucine + 0.00793966 5-Methyltetrahydrofolate + 0.00888052 dCTP + 0.0179976 TTP + 0.00793966 Siroheme + 0.00180606 Bactoprenyl diphosphate + 0.00793966 Fe2+ + 0.00793966 fe3 + 0.00180606 tcam + 0.00793966 ACP + 0.00793966 2-Demethylmenaquinone 8 + 0.00793966 Menaquinone 8 + 0.00858713 phosphatidylethanolamine dioctadecanoyl + 0.00858713 Phosphatidylglycerol dioctadecanoyl + 0.00793966 Ubiquinone-8 + 0.00180606 Peptidoglycan polymer (n subunits) + 0.00180606 glycerol teichoic acid (n=45), linked, unsubstituted + 0.00180606 glycerol teichoic acid (n=45), linked, D-ala substituted + 0.00180606 glycerol teichoic acid (n=45), linked, glucose substituted + 0.00858713 Diisoheptadecanoylphosphatidylethanolamine + 0.00858713 Dianteisoheptadecanoylphosphatidylethanolamine + 0.00858713 Diisoheptadecanoylphosphatidylglycerol + 0.00858713 Dianteisoheptadecanoylphosphatidylglycerol + 0.00180606 Stearoyllipoteichoic acid (n=24), linked, unsubstituted + 0.00180606 Isoheptadecanoyllipoteichoic acid (n=24), linked, unsubstituted + 0.00180606 Anteisoheptadecanoyllipoteichoic acid (n=24), linked, unsubstituted + 0.00180606 Stearoyllipoteichoic acid (n=24), linked, glucose substituted + 0.00180606 Isoheptadecanoyllipoteichoic acid (n=24), linked, glucose substituted + 0.00180606 Anteisoheptadecanoyllipoteichoic acid (n=24), linked, glucose substituted + 0.00180606 Stearoyllipoteichoic acid (n=24), linked, N-acetyl-D-glucosamine + 0.00180606 Isoheptadecanoyllipoteichoic acid (n=24), linked, N-acetyl-D-glucosamine + 0.00180606 Anteisoheptadecanoyllipoteichoic acid (n=24), linked, N-acetyl-D-glucosamine + 0.00180606 Stearoyllipoteichoic acid (n=24), linked, D-alanine substituted + 0.00180606 Isoheptadecanoyllipoteichoic acid (n=24), linked, D-alanine substituted + 0.00180606 Anteisoheptadecanoyllipoteichoic acid (n=24), linked, D-alanine substituted + 0.00858713 Stearoylcardiolipin (B. subtilis) + 0.00858713 Isoheptadecanoylcardiolipin (B. subtilis) + 0.00858713 Anteisoheptadecanoylcardiolipin (B. subtilis) + Protein biosynthesis + DNA replication + RNA transcription => 45.354 H2O + 41.257 ADP + 41.2491 Phosphate + 0.184902 PPi + 0.00793966 Dimethylbenzimidazole + 0.00793966 Cobinamide + Biomass + 0.00793966 apo-ACP + 0.00722423 Peptidoglycan polymer (n-1 subunits)